Histidine metabolism in Selenomonas sputigena ATCC 35185
Subsystem of KBase model GCF_000208405.1, a genome-scale metabolic model of Selenomonas sputigena ATCC 35185. It holds 10 reactions and 12 genes.
The model file names no subsystems; reactions are grouped by the subsystem or pathway that their identifiers have in BiGG, VMH, KEGG or MetaCyc, so a group may be only a fragment of its pathway.

1. 5-Amino-2-oxopentanoate:2-oxoglutarate aminotransferase (rxn02320_c0), EC 2.6.1.9
   2-Oxoglutarate + L-histidinol-phosphate ⇌ L-Glutamate + imidazole acetol-phosphate  (cytosol)
   Genes: SELSP_RS01495

2. 1-(5-phospho-D-ribosyl)-ATP:diphosphate phospho-alpha-D-ribosyl-transferase (rxn00789_c0), EC 2.4.2.17
   ATP + PRPP → PPi + H+ + Phosphoribosyl-ATP  (cytosol)
   Genes: SELSP_RS05720 or SELSP_RS05710

3. Phosphoribosyl-ATP pyrophosphohydrolase (rxn02834_c0), EC 3.6.1.31
   H2O + Phosphoribosyl-ATP → PPi + 2 H+ + Phosphoribosyl-AMP  (cytosol)
   Genes: SELSP_RS05750

4. 1-(5-phospho-D-ribosyl)-AMP 1,6-hydrolase (rxn02835_c0), EC 3.5.4.19
   H2O + Phosphoribosyl-AMP ⇌ phosphoribosylformiminoaicar-phosphate  (cytosol)
   Genes: SELSP_RS05750

5. N-(5'-Phospho-D-ribosylformimino)-5-amino-1- (5''-phospho-D-ribosyl)-4-imidazolecarboxamide ketol-isomerase (rxn03175_c0), EC 5.3.1.16
   H+ + phosphoribosylformiminoaicar-phosphate ⇌ phosphoribulosylformimino-AICAR-phosphate  (cytosol)
   Genes: SELSP_RS05740

6. Imidazole-glycerol-3-phosphate synthase (rxn03135_c0), EC 2.4.2.-, 4.1.3.-, 4.3.2.10
   L-Glutamine + phosphoribulosylformimino-AICAR-phosphate → L-Glutamate + 2 H+ + D-erythro-imidazol-glycerol-phosphate + AICAR  (cytosol)
   Genes: SELSP_RS05745 and SELSP_RS05735

7. D-erythro-1-(Imidazol-4-yl)glycerol 3-phosphate hydro-lyase (rxn02473_c0), EC 4.2.1.19
   D-erythro-imidazol-glycerol-phosphate → H2O + imidazole acetol-phosphate  (cytosol)
   Genes: SELSP_RS05730

8. L-Histidinol-phosphate phosphohydrolase (rxn02160_c0), EC 3.1.3.15
   H2O + L-histidinol-phosphate → Phosphate + L-Histidinol  (cytosol)
   Genes: SELSP_RS01965 and SELSP_RS10495 and SELSP_RS08930

9. L-Histidinol:NAD+ oxidoreductase (rxn02159_c0), EC 1.1.1.23
   NAD + L-Histidinol ⇌ NADH + H+ + L-Histidinal  (cytosol)
   Genes: SELSP_RS05725

10. L-Histidinal:NAD+ oxidoreductase (rxn00863_c0), EC 1.1.1.23
   H2O + NAD + L-Histidinal → NADH + 2 H+ + L-Histidine  (cytosol)
   Genes: SELSP_RS05725

Genes: SELSP_RS01495, SELSP_RS05720, SELSP_RS05710, SELSP_RS01965, SELSP_RS10495, SELSP_RS08930, SELSP_RS05725, SELSP_RS05750, SELSP_RS05740, SELSP_RS05745, SELSP_RS05735, SELSP_RS05730